One subsystem of 380_genome (pavan-kumar-s/community_modelling), a genome-scale metabolic model of an organism or community that the file does not name: 3 reactions and 6 genes.

1. L-Glutamine amidohydrolase, EC 6.3.5.5, 2.7.2.9
   H2O + L-Glutamine → NH3 + L-Glutamate  (cytosol)
   Genes: ((NODE_1_300417_303629 or NODE_16_7808_4653) and NODE_16_8878_7823 and NODE_18_24439_23831) or NODE_3_485627_487375

2. L-Aspartate:ammonia ligase (AMP-forming), EC 6.3.1.1
   NH3 + ATP + L-Aspartate → PPi + 2 H+ + AMP + L-Asparagine  (cytosol)
   Genes: NODE_3_485627_487375 or NODE_5_318805_319797

3. L-aspartate:L-glutamine amido-ligase (AMP-forming), EC 6.3.5.4
   H2O + ATP + L-Glutamine + L-Aspartate → PPi + 2 H+ + L-Glutamate + AMP + L-Asparagine  (cytosol)
   Genes: NODE_3_485627_487375

Genes: NODE_1_300417_303629, NODE_16_7808_4653, NODE_16_8878_7823, NODE_18_24439_23831, NODE_3_485627_487375, NODE_5_318805_319797

Subsystem: L-asparagine biosynthesis I